Phenylalanine, tyrosine and tryptophan biosynthesis in Gardnerella vaginalis
Subsystem of 2702.168 (emmamglass/bacterialvaginosis_interactions), a genome-scale metabolic model of Gardnerella vaginalis. It holds 14 reactions and 15 genes.
The model file names no subsystems; reactions are grouped by the subsystem or pathway that their identifiers have in BiGG, VMH, KEGG or MetaCyc, so a group may be only a fragment of its pathway.
Identifiers like gvg:HMPREF0421_21086 are KEGG genes, often of other species, which seem to stand in for this genome's matching genes.

1. ATP:shikimate 3-phosphotransferase, EC 2.7.1.71
   Shikimate + ATP ⇌ 3-phosphoshikimate + ADP + H+  (cytosol)
   Genes: gvg:HMPREF0421_21086

2. 3-Phosphoshikimate 1-Carboxyvinyltransferase, EC 2.5.1.19
   Phosphoenolpyruvate + 3-phosphoshikimate → 5-O--1-Carboxyvinyl-3-phosphoshikimate + Phosphate  (cytosol)
   Genes: gvg:HMPREF0421_20573

3. Chorismate Synthase, EC 4.2.3.5
   5-O--1-Carboxyvinyl-3-phosphoshikimate → Phosphate + Chorismate  (cytosol)
   Genes: gvh:HMPREF9231_0449

4. Chorismate Mutase, EC 5.4.99.5
   Chorismate → Prephenate  (cytosol)
   Genes: gvg:HMPREF0421_21122 or gvh:HMPREF9231_1339

5. Prephenate Dehydratase, EC 4.2.1.51, 4.2.1.91
   Prephenate + H+ → H2O + CO2 + Phenylpyruvate  (cytosol)
   Genes: vbr:A6E01_16510 or gvg:HMPREF0421_21122 or bbay:A4V04_08065 or exm:U719_06275 or vow:A9237_17550

6. Prephenate Dehydrogenase, EC 1.3.1.12
   NAD + Prephenate → NADH + CO2 + p-hydroxyphenylpyruvate  (cytosol)
   Genes: gvh:HMPREF9231_0416

7. L-Arogenate hydro-lyase (decarboxylating), EC 4.2.1.51, 4.2.1.91
   Pretyrosine + H+ → H2O + CO2 + L-Phenylalanine  (cytosol)
   Genes: vbr:A6E01_16510 or gvg:HMPREF0421_21122 or bbay:A4V04_08065 or exm:U719_06275 or vow:A9237_17550

8. Shikimate 5-Dehydrogenase, EC 1.1.1.25, 1.1.1.282
   NADP + Shikimate ⇌ 3-Dehydroshikimate + NADPH + H+  (cytosol)
   Genes: gvg:HMPREF0421_20764

9. 3-DEHYDROQUINATE-DEHYDRATASE-RXN, EC 4.2.1.10
   5-Dehydroquinate ⇌ H2O + 3-Dehydroshikimate  (cytosol)
   Genes: gvh:HMPREF9231_0451

10. Dahpsyn-Rxn.N, EC 2.5.1.54, 4.1.2.15
   H2O + Phosphoenolpyruvate + D-Erythrose4-phosphate → Phosphate + DAHP  (cytosol)
   Genes: gvg:HMPREF0421_20347

11. 3-Dehydroquinate-Synthase-Rxn.D, EC 4.2.3.4
   DAHP → 5-Dehydroquinate + Phosphate  (cytosol)
   Genes: gvg:HMPREF0421_21086

12. ANPRT, EC 2.4.2.18
   Anthranilate + PRPP → PPi + H+ + N-5-phosphoribosyl-anthranilate  (cytosol)
   Genes: daa:AKL17_1428

13. Pra Isomerase, EC 5.3.1.24
   N-5-phosphoribosyl-anthranilate ⇌ 1-(2-carboxyphenylamino)-1-deoxyribulose 5-phosphate  (cytosol)
   Genes: arf:AR1Y2_1678

14. 1-(2-Carboxyphenylamino)-1-Deoxy-D-Ribulose-5-Phosphate Carboxy-Lyase(Cyclizing), EC 4.1.1.48
   1-(2-carboxyphenylamino)-1-deoxyribulose 5-phosphate + H+ → Indoleglycerol phosphate + H2O + CO2  (cytosol)

Genes: gvg:HMPREF0421_21086, gvg:HMPREF0421_20573, vbr:A6E01_16510, gvg:HMPREF0421_21122, bbay:A4V04_08065, exm:U719_06275, vow:A9237_17550, gvg:HMPREF0421_20764, gvh:HMPREF9231_0451, arf:AR1Y2_1678, gvh:HMPREF9231_0449, gvh:HMPREF9231_0416, gvh:HMPREF9231_1339, gvg:HMPREF0421_20347, daa:AKL17_1428